A KEGG organism pathway
Organism: Klebsiella oxytoca KONIH1 (Prokaryotes > Bacteria > Enterobacteria > Klebsiella)
Derived from the reference map by orthology, which does not show that the pathway is active here.

Reaction sequence 1
(1) Pyruvate => (S)-2-Acetolactate. (S)-2-Acetolactate + CO2 <=> 2 Pyruvate (R00226, EC 2.2.1.6). Catalysed by acetolactate synthase I/II/III large subunit: KONIH1_00890, KONIH1_04600, KONIH1_16435, KONIH1_29020; acetolactate synthase I/III small subunit: ilvH (KONIH1_04605), KONIH1_29015; acetolactate synthase II small subunit: ilvM (KONIH1_00895).
(2) (S)-2-Acetolactate <=> 3-Hydroxy-3-methyl-2-oxobutanoic acid (R05071, EC 1.1.1.86). Catalysed by ketol-acid reductoisomerase: KONIH1_00920.
(3) 3-Hydroxy-3-methyl-2-oxobutanoic acid => (R)-2,3-Dihydroxy-3-methylbutanoate. (R)-2,3-Dihydroxy-3-methylbutanoate + NADP+ <=> 3-Hydroxy-3-methyl-2-oxobutanoic acid + NADPH + H+ (R04440, EC 1.1.1.86). Catalysed by ketol-acid reductoisomerase: KONIH1_00920.
Alternative to steps 2-3: (S)-2-Acetolactate => (R)-2,3-Dihydroxy-3-methylbutanoate. (R)-2,3-Dihydroxy-3-methylbutanoate + NADP+ <=> (S)-2-Acetolactate + NADPH + H+ (R04439, EC 1.1.1.86). Catalysed by ketol-acid reductoisomerase: KONIH1_00920.
(4) (R)-2,3-Dihydroxy-3-methylbutanoate => 3-Methyl-2-oxobutanoic acid. (R)-2,3-Dihydroxy-3-methylbutanoate <=> 3-Methyl-2-oxobutanoic acid + H2O (R04441, EC 4.2.1.9). Catalysed by dihydroxy-acid dehydratase: KONIH1_00905.
(5) 3-Methyl-2-oxobutanoic acid <=> L-Valine. L-Valine + 2-Oxoglutarate <=> 3-Methyl-2-oxobutanoic acid + L-Glutamate (R01214, EC 2.6.1.42). Catalysed by branched-chain amino acid aminotransferase: KONIH1_00900, KONIH1_10590.
(6) New starting compound: 2-Oxobutanoate => (S)-2-Aceto-2-hydroxybutanoate. Pyruvate + 2-Oxobutanoate <=> (S)-2-Aceto-2-hydroxybutanoate + CO2 (R08648, EC 2.2.1.6). Catalysed by acetolactate synthase I/II/III large subunit: KONIH1_00890, KONIH1_04600, KONIH1_16435, KONIH1_29020; acetolactate synthase I/III small subunit: ilvH, KONIH1_29015; acetolactate synthase II small subunit: ilvM.
(7) (S)-2-Aceto-2-hydroxybutanoate <=> (R)-3-Hydroxy-3-methyl-2-oxopentanoate (R05069, EC 1.1.1.86). Catalysed by ketol-acid reductoisomerase: KONIH1_00920.
(8) (R)-3-Hydroxy-3-methyl-2-oxopentanoate => (R)-2,3-Dihydroxy-3-methylpentanoate. (R)-2,3-Dihydroxy-3-methylpentanoate + NADP+ <=> (R)-3-Hydroxy-3-methyl-2-oxopentanoate + NADPH + H+ (R05068, EC 1.1.1.86). Catalysed by ketol-acid reductoisomerase: KONIH1_00920.
(9) (R)-2,3-Dihydroxy-3-methylpentanoate => (S)-3-Methyl-2-oxopentanoic acid. (R)-2,3-Dihydroxy-3-methylpentanoate <=> (S)-3-Methyl-2-oxopentanoic acid + H2O (R05070, EC 4.2.1.9). Catalysed by dihydroxy-acid dehydratase: KONIH1_00905.
(10) (S)-3-Methyl-2-oxopentanoic acid <=> L-Isoleucine. L-Isoleucine + 2-Oxoglutarate <=> (S)-3-Methyl-2-oxopentanoic acid + L-Glutamate (R02199, EC 2.6.1.42). Catalysed by branched-chain amino acid aminotransferase: KONIH1_00900, KONIH1_10590.

Reaction sequence 2
(1) L-Aspartate => 4-Phospho-L-aspartate. ATP + L-Aspartate <=> ADP + 4-Phospho-L-aspartate (R00480, EC 2.7.2.4). Catalysed by aspartate kinase: KONIH1_01705; bifunctional aspartokinase / homoserine dehydrogenase 1: thrA (KONIH1_04150); bifunctional aspartokinase / homoserine dehydrogenase 2: metL (KONIH1_00725).
(2) 4-Phospho-L-aspartate => L-Aspartate 4-semialdehyde. L-Aspartate 4-semialdehyde + Orthophosphate + NADP+ <=> 4-Phospho-L-aspartate + NADPH + H+ (R02291, EC 1.2.1.11). Catalysed by aspartate-semialdehyde dehydrogenase: KONIH1_13340, KONIH1_27260.
(3) L-Aspartate 4-semialdehyde => (2S,4S)-4-Hydroxy-2,3,4,5-tetrahydrodipicolinate. L-Aspartate 4-semialdehyde + Pyruvate <=> (2S,4S)-4-Hydroxy-2,3,4,5-tetrahydrodipicolinate + H2O (R10147, EC 4.3.3.7). Catalysed by 4-hydroxy-tetrahydrodipicolinate synthase: KONIH1_05700, KONIH1_10470, KONIH1_18450, KONIH1_21335.
(4) (2S,4S)-4-Hydroxy-2,3,4,5-tetrahydrodipicolinate => 2,3,4,5-Tetrahydrodipicolinate. 2,3,4,5-Tetrahydrodipicolinate + NAD+ + H2O <=> (2S,4S)-4-Hydroxy-2,3,4,5-tetrahydrodipicolinate + NADH + H+ (R04198, EC 1.17.1.8). Catalysed by 4-hydroxy-tetrahydrodipicolinate reductase: KONIH1_04385. Alternatively: 2,3,4,5-Tetrahydrodipicolinate + NADP+ + H2O <=> (2S,4S)-4-Hydroxy-2,3,4,5-tetrahydrodipicolinate + NADPH + H+ (R04199, EC 1.17.1.8). Catalysed by 4-hydroxy-tetrahydrodipicolinate reductase: KONIH1_04385.
(5) 2,3,4,5-Tetrahydrodipicolinate => N-Succinyl-2-L-amino-6-oxoheptanedioate. Succinyl-CoA + 2,3,4,5-Tetrahydrodipicolinate + H2O <=> CoA + N-Succinyl-2-L-amino-6-oxoheptanedioate (R04365, EC 2.3.1.117). Catalysed by 2,3,4,5-tetrahydropyridine-2,6-dicarboxylate N-succinyltransferase: dapD (KONIH1_05160).
(6) N-Succinyl-2-L-amino-6-oxoheptanedioate => N-Succinyl-LL-2,6-diaminoheptanedioate. N-Succinyl-LL-2,6-diaminoheptanedioate + 2-Oxoglutarate <=> N-Succinyl-2-L-amino-6-oxoheptanedioate + L-Glutamate (R04475, EC 2.6.1.17). Catalysed by acetylornithine/N-succinyldiaminopimelate aminotransferase: argD (KONIH1_27045).
(7) N-Succinyl-LL-2,6-diaminoheptanedioate => LL-2,6-Diaminoheptanedioate. N-Succinyl-LL-2,6-diaminoheptanedioate + H2O <=> Succinate + LL-2,6-Diaminoheptanedioate (R02734, EC 3.5.1.18). Catalysed by succinyl-diaminopimelate desuccinylase: KONIH1_14780, KONIH1_21300.
(8) LL-2,6-Diaminoheptanedioate <=> meso-2,6-Diaminoheptanedioate (R02735, EC 5.1.1.7). Catalysed by diaminopimelate epimerase: dapF (KONIH1_01135).
(9) meso-2,6-Diaminoheptanedioate => L-Lysine. meso-2,6-Diaminoheptanedioate <=> L-Lysine + CO2 (R00451, EC 4.1.1.20). Catalysed by diaminopimelate decarboxylase: KONIH1_24130.

Reaction sequence 3 (genes listed for only part of it)
(1) L-Aspartate => 4-Phospho-L-aspartate. Reaction R00480 (KONIH1_01705, thrA, metL), as in step 1 of reaction sequence 2.
(2) 4-Phospho-L-aspartate => L-Aspartate 4-semialdehyde. Reaction R02291 (KONIH1_13340, KONIH1_27260), as in step 2 of reaction sequence 2.
(3) L-Aspartate 4-semialdehyde => L-Homoserine. L-Homoserine + NAD+ <=> L-Aspartate 4-semialdehyde + NADH + H+ (R01773, EC 1.1.1.3). Catalysed by bifunctional aspartokinase / homoserine dehydrogenase 1: thrA; bifunctional aspartokinase / homoserine dehydrogenase 2: metL. Alternatively: L-Homoserine + NADP+ <=> L-Aspartate 4-semialdehyde + NADPH + H+ (R01775, EC 1.1.1.3). Catalysed by bifunctional aspartokinase / homoserine dehydrogenase 1: thrA; bifunctional aspartokinase / homoserine dehydrogenase 2: metL.
(4) L-Homoserine => O-Succinyl-L-homoserine. Succinyl-CoA + L-Homoserine <=> CoA + O-Succinyl-L-homoserine (R01777, EC 2.3.1.46). Catalysed by homoserine O-succinyltransferase/O-acetyltransferase: KONIH1_01575.
(5) O-Succinyl-L-homoserine => L-Cystathionine. O-Succinyl-L-homoserine + L-Cysteine <=> L-Cystathionine + Succinate (R03260, EC 2.5.1.48). Catalysed by cystathionine gamma-synthase: KONIH1_00720.
(6) From the product of step 3: L-Homoserine => O-Phospho-L-homoserine. ATP + L-Homoserine <=> ADP + O-Phospho-L-homoserine (R01771, EC 2.7.1.39). Catalysed by homoserine kinase: KONIH1_04155.
(7) O-Phospho-L-homoserine => L-Cystathionine. Reaction R13363. No gene is listed for this step.
(8) L-Cystathionine => L-Homocysteine. L-Cystathionine + H2O <=> L-Homocysteine + Ammonia + Pyruvate (R01286, EC 4.4.1.13). Catalysed by cysteine-S-conjugate beta-lyase: KONIH1_25210; cysteine-S-conjugate beta-lyase: KONIH1_15965.
(9) L-Homocysteine => L-Methionine. 5-Methyltetrahydrofolate + L-Homocysteine <=> Tetrahydrofolate + L-Methionine (R00946, EC 2.1.1.13). Catalysed by 5-methyltetrahydrofolate--homocysteine methyltransferase: metH (KONIH1_01605). Alternatively: 5-Methyltetrahydropteroyltri-L-glutamate + L-Homocysteine <=> Tetrahydropteroyltri-L-glutamate + L-Methionine (R04405, EC 2.1.1.14). Catalysed by 5-methyltetrahydropteroyltriglutamate--homocysteine methyltransferase: KONIH1_01220, KONIH1_15430.

Reaction sequence 4
(1) 5-Phospho-alpha-D-ribose 1-diphosphate => 1-(5-Phospho-D-ribosyl)-ATP. 1-(5-Phospho-D-ribosyl)-ATP + Diphosphate <=> ATP + 5-Phospho-alpha-D-ribose 1-diphosphate (R01071, EC 2.4.2.17). Catalysed by ATP phosphoribosyltransferase: hisG (KONIH1_19360).
(2) 1-(5-Phospho-D-ribosyl)-ATP => Phosphoribosyl-AMP. 1-(5-Phospho-D-ribosyl)-ATP + H2O <=> Phosphoribosyl-AMP + Diphosphate (R04035, EC 3.6.1.31). Catalysed by phosphoribosyl-AMP cyclohydrolase / phosphoribosyl-ATP pyrophosphohydrolase: KONIH1_19395.
(3) Phosphoribosyl-AMP => 5-(5-Phospho-D-ribosylaminoformimino)-1-(5-phosphoribosyl)-imidazole-4-carboxamide. Phosphoribosyl-AMP + H2O <=> 5-(5-Phospho-D-ribosylaminoformimino)-1-(5-phosphoribosyl)-imidazole-4-carboxamide (R04037, EC 3.5.4.19). Catalysed by phosphoribosyl-AMP cyclohydrolase / phosphoribosyl-ATP pyrophosphohydrolase: KONIH1_19395.
(4) 5-(5-Phospho-D-ribosylaminoformimino)-1-(5-phosphoribosyl)-imidazole-4-carboxamide <=> N-(5'-Phospho-D-1'-ribulosylformimino)-5-amino-1-(5''-phospho-D-ribosyl)-4-imidazolecarboxamide (R04640, EC 5.3.1.16). Catalysed by phosphoribosylformimino-5-aminoimidazole carboxamide ribotide isomerase: KONIH1_19385.
(5) N-(5'-Phospho-D-1'-ribulosylformimino)-5-amino-1-(5''-phospho-D-ribosyl)-4-imidazolecarboxamide => D-erythro-1-(Imidazol-4-yl)glycerol 3-phosphate. N-(5'-Phospho-D-1'-ribulosylformimino)-5-amino-1-(5''-phospho-D-ribosyl)-4-imidazolecarboxamide + L-Glutamine <=> D-erythro-1-(Imidazol-4-yl)glycerol 3-phosphate + 1-(5'-Phosphoribosyl)-5-amino-4-imidazolecarboxamide + L-Glutamate (R04558, EC 4.3.2.10). Catalysed by imidazole glycerol-phosphate synthase subunit HisF: KONIH1_19390; imidazole glycerol-phosphate synthase subunit HisH: hisH (KONIH1_19380).
(6) D-erythro-1-(Imidazol-4-yl)glycerol 3-phosphate => 3-(Imidazol-4-yl)-2-oxopropyl phosphate. D-erythro-1-(Imidazol-4-yl)glycerol 3-phosphate <=> 3-(Imidazol-4-yl)-2-oxopropyl phosphate + H2O (R03457, EC 4.2.1.19). Catalysed by imidazoleglycerol-phosphate dehydratase / histidinol-phosphatase: KONIH1_19375.
(7) 3-(Imidazol-4-yl)-2-oxopropyl phosphate => L-Histidinol phosphate. L-Histidinol phosphate + 2-Oxoglutarate <=> 3-(Imidazol-4-yl)-2-oxopropyl phosphate + L-Glutamate (R03243, EC 2.6.1.9). Catalysed by histidinol-phosphate aminotransferase: KONIH1_19370.
(8) L-Histidinol phosphate => L-Histidinol. L-Histidinol phosphate + H2O <=> L-Histidinol + Orthophosphate (R03013, EC 3.1.3.15). Catalysed by imidazoleglycerol-phosphate dehydratase / histidinol-phosphatase: KONIH1_19375.
(9) L-Histidinol => L-Histidinal. L-Histidinol + NAD+ <=> L-Histidinal + NADH + H+ (R03012, EC 1.1.1.23). Catalysed by histidinol dehydrogenase: hisD (KONIH1_19365).
(10) L-Histidinal => L-Histidine. L-Histidinal + H2O + NAD+ <=> L-Histidine + NADH + H+ (R01163, EC 1.1.1.23). Catalysed by histidinol dehydrogenase: hisD.

Reaction sequence 5
(1) Phosphoenolpyruvate + D-Erythrose 4-phosphate => 2-Dehydro-3-deoxy-D-arabino-heptonate 7-phosphate. Phosphoenolpyruvate + D-Erythrose 4-phosphate + H2O <=> 2-Dehydro-3-deoxy-D-arabino-heptonate 7-phosphate + Orthophosphate (R01826, EC 2.5.1.54). Catalysed by 3-deoxy-7-phosphoheptulonate synthase: KONIH1_08780, KONIH1_16900, KONIH1_21910.
(2) 2-Dehydro-3-deoxy-D-arabino-heptonate 7-phosphate => 3-Dehydroquinate. 2-Dehydro-3-deoxy-D-arabino-heptonate 7-phosphate <=> 3-Dehydroquinate + Orthophosphate (R03083, EC 4.2.3.4). Catalysed by 3-dehydroquinate synthase: aroB (KONIH1_27125).
(3) 3-Dehydroquinate => 3-Dehydroshikimate. 3-Dehydroquinate <=> 3-Dehydroshikimate + H2O (R03084, EC 4.2.1.10). Catalysed by 3-dehydroquinate dehydratase I: KONIH1_04555.
(4) 3-Dehydroshikimate => Shikimate. Shikimate + NADP+ <=> 3-Dehydroshikimate + NADPH + H+ (R02413, EC 1.1.1.25). Catalysed by shikimate dehydrogenase: KONIH1_26705.
(5) Shikimate => Shikimate 3-phosphate. ATP + Shikimate <=> ADP + Shikimate 3-phosphate (R02412, EC 2.7.1.71). Catalysed by shikimate kinase: KONIH1_06365, aroK (KONIH1_27130), KONIH1_28770.
(6) Shikimate 3-phosphate => 5-O-(1-Carboxyvinyl)-3-phosphoshikimate. Phosphoenolpyruvate + Shikimate 3-phosphate <=> Orthophosphate + 5-O-(1-Carboxyvinyl)-3-phosphoshikimate (R03460, EC 2.5.1.19). Catalysed by 3-phosphoshikimate 1-carboxyvinyltransferase: KONIH1_10070.
(7) 5-O-(1-Carboxyvinyl)-3-phosphoshikimate => Chorismate. 5-O-(1-Carboxyvinyl)-3-phosphoshikimate <=> Chorismate + Orthophosphate (R01714, EC 4.2.3.5). Catalysed by chorismate synthase: KONIH1_20845.

Reaction sequence 6
(1) Chorismate => Anthranilate. Chorismate + Ammonia <=> Anthranilate + Pyruvate + H2O (R00985, EC 4.1.3.27). Catalysed by anthranilate synthase component I: KONIH1_12140; anthranilate synthase/phosphoribosyltransferase: KONIH1_12135. Alternatively: Chorismate + L-Glutamine <=> Anthranilate + Pyruvate + L-Glutamate (R00986, EC 4.1.3.27). Catalysed by anthranilate synthase component I: KONIH1_12140; anthranilate synthase/phosphoribosyltransferase: KONIH1_12135.
(2) Anthranilate => N-(5-Phospho-D-ribosyl)anthranilate. N-(5-Phospho-D-ribosyl)anthranilate + Diphosphate <=> Anthranilate + 5-Phospho-alpha-D-ribose 1-diphosphate (R01073, EC 2.4.2.18). Catalysed by anthranilate synthase/phosphoribosyltransferase: KONIH1_12135.
(3) N-(5-Phospho-D-ribosyl)anthranilate <=> 1-(2-Carboxyphenylamino)-1-deoxy-D-ribulose 5-phosphate (R03509, EC 5.3.1.24). Catalysed by indole-3-glycerol phosphate synthase / phosphoribosylanthranilate isomerase: KONIH1_12130.
(4) 1-(2-Carboxyphenylamino)-1-deoxy-D-ribulose 5-phosphate => Indoleglycerol phosphate. 1-(2-Carboxyphenylamino)-1-deoxy-D-ribulose 5-phosphate <=> Indoleglycerol phosphate + CO2 + H2O (R03508, EC 4.1.1.48). Catalysed by indole-3-glycerol phosphate synthase / phosphoribosylanthranilate isomerase: KONIH1_12130.
(5) Indoleglycerol phosphate => L-Tryptophan. L-Serine + Indoleglycerol phosphate <=> L-Tryptophan + D-Glyceraldehyde 3-phosphate + H2O (R02722, EC 4.2.1.20). Catalysed by tryptophan synthase alpha chain: KONIH1_12120; tryptophan synthase beta chain: KONIH1_12125.

Reaction sequence 7
(1) Glycerone phosphate <=> D-Glyceraldehyde 3-phosphate. D-Glyceraldehyde 3-phosphate <=> Glycerone phosphate (R01015, EC 5.3.1.1). Catalysed by triosephosphate isomerase (TIM): KONIH1_28575.
(2) D-Glyceraldehyde 3-phosphate <=> 3-Phospho-D-glyceroyl phosphate. D-Glyceraldehyde 3-phosphate + Orthophosphate + NAD+ <=> 3-Phospho-D-glyceroyl phosphate + NADH + H+ (R01061, EC 1.2.1.12). Catalysed by glyceraldehyde 3-phosphate dehydrogenase (phosphorylating): KONIH1_11780, KONIH1_13435, KONIH1_13610.
(3) 3-Phospho-D-glyceroyl phosphate <=> 3-Phospho-D-glycerate. ATP + 3-Phospho-D-glycerate <=> ADP + 3-Phospho-D-glyceroyl phosphate (R01512, EC 2.7.2.3). Catalysed by phosphoglycerate kinase: KONIH1_24920.
(4) 3-Phospho-D-glycerate <=> 2-Phospho-D-glycerate. 2-Phospho-D-glycerate <=> 3-Phospho-D-glycerate (R01518, EC 5.4.2.11, 5.4.2.12). Catalysed by 2,3-bisphosphoglycerate-dependent phosphoglycerate mutase: gpmA (KONIH1_08785); 2,3-bisphosphoglycerate-independent phosphoglycerate mutase: KONIH1_28360; 2,3-bisphosphoglycerate-dependent phosphoglycerate mutase: KONIH1_04110.
(5) 2-Phospho-D-glycerate <=> Phosphoenolpyruvate. 2-Phospho-D-glycerate <=> Phosphoenolpyruvate + H2O (R00658, EC 4.2.1.11). Catalysed by enolase 1/2/3: eno (KONIH1_23560).
(6) Phosphoenolpyruvate => Pyruvate. ATP + Pyruvate <=> ADP + Phosphoenolpyruvate (R00200, EC 2.7.1.40). Catalysed by pyruvate kinase: KONIH1_16785, KONIH1_18150.

Reaction sequence 8
(1) L-Glutamate => N-Acetyl-L-glutamate. Acetyl-CoA + L-Glutamate <=> CoA + N-Acetyl-L-glutamate (R00259, EC 2.3.1.1). Catalysed by amino-acid N-acetyltransferase: KONIH1_24000.
(2) N-Acetyl-L-glutamate => N-Acetyl-L-glutamate 5-phosphate. ATP + N-Acetyl-L-glutamate <=> ADP + N-Acetyl-L-glutamate 5-phosphate (R02649, EC 2.7.2.8). Catalysed by acetylglutamate kinase: KONIH1_00785.
(3) N-Acetyl-L-glutamate 5-phosphate => N-Acetyl-L-glutamate 5-semialdehyde. N-Acetyl-L-glutamate 5-semialdehyde + Orthophosphate + NADP+ <=> N-Acetyl-L-glutamate 5-phosphate + NADPH + H+ (R03443, EC 1.2.1.38). Catalysed by N-acetyl-gamma-glutamyl-phosphate reductase: KONIH1_00780.
(4) N-Acetyl-L-glutamate 5-semialdehyde => N-Acetylornithine. N-Acetylornithine + 2-Oxoglutarate <=> N-Acetyl-L-glutamate 5-semialdehyde + L-Glutamate (R02283, EC 2.6.1.11). Catalysed by acetylornithine/N-succinyldiaminopimelate aminotransferase: argD.
(5) N-Acetylornithine => L-Ornithine. N-Acetylornithine + H2O <=> Acetate + L-Ornithine (R00669, EC 3.5.1.16). Catalysed by acetylornithine deacetylase: KONIH1_00775, KONIH1_13320.

Reaction sequence 9
(1) D-Fructose 6-phosphate + D-Glyceraldehyde 3-phosphate <=> D-Erythrose 4-phosphate + D-Xylulose 5-phosphate (R01067, EC 2.2.1.1). Catalysed by transketolase: KONIH1_07825, KONIH1_07830, KONIH1_09080, KONIH1_09085, KONIH1_10015, KONIH1_10020, KONIH1_11495, KONIH1_20655, KONIH1_20660, KONIH1_21270, KONIH1_24955.
(2) D-Erythrose 4-phosphate + D-Fructose 6-phosphate <=> Sedoheptulose 7-phosphate + D-Glyceraldehyde 3-phosphate. Sedoheptulose 7-phosphate + D-Glyceraldehyde 3-phosphate <=> D-Erythrose 4-phosphate + D-Fructose 6-phosphate (R08575, EC 2.2.1.2). Catalysed by transaldolase: KONIH1_04175, KONIH1_11490.
(3) Sedoheptulose 7-phosphate + D-Glyceraldehyde 3-phosphate <=> D-Ribose 5-phosphate + D-Xylulose 5-phosphate (R01641, EC 2.2.1.1). Catalysed by transketolase: KONIH1_07825, KONIH1_07830, KONIH1_09080, KONIH1_09085, KONIH1_10015, KONIH1_10020, KONIH1_11495, KONIH1_20655, KONIH1_20660, KONIH1_21270, KONIH1_24955.
(4) D-Xylulose 5-phosphate <=> D-Ribulose 5-phosphate. D-Ribulose 5-phosphate <=> D-Xylulose 5-phosphate (R01529, EC 5.1.3.1). Catalysed by ribulose-phosphate 3-epimerase: KONIH1_27110.
(5) D-Ribulose 5-phosphate <=> D-Ribose 5-phosphate. D-Ribose 5-phosphate <=> D-Ribulose 5-phosphate (R01056, EC 5.3.1.6). Catalysed by ribose 5-phosphate isomerase A: KONIH1_24865; ribose 5-phosphate isomerase B: KONIH1_02135, KONIH1_11485.

Reaction sequence 10
(1) 3-Phospho-D-glycerate <=> 3-Phosphonooxypyruvate. 3-Phospho-D-glycerate + NAD+ <=> 3-Phosphonooxypyruvate + NADH + H+ (R01513, EC 1.1.1.95). Catalysed by D-3-phosphoglycerate dehydrogenase / 2-oxoglutarate reductase: KONIH1_08015, KONIH1_15040, KONIH1_24860, KONIH1_27675.
(2) 3-Phosphonooxypyruvate <=> O-Phospho-L-serine. O-Phospho-L-serine + 2-Oxoglutarate <=> 3-Phosphonooxypyruvate + L-Glutamate (R04173, EC 2.6.1.52). Catalysed by phosphoserine aminotransferase: KONIH1_10065.
(3) O-Phospho-L-serine => L-Serine. O-Phospho-L-serine + H2O <=> L-Serine + Orthophosphate (R00582, EC 3.1.3.3). Catalysed by phosphoserine phosphatase: serB (KONIH1_04075).

Reaction sequence 11
(1) Chorismate <=> Prephenate (R01715, EC 5.4.99.5). Catalysed by chorismate mutase: KONIH1_12445; chorismate mutase / prephenate dehydratase: pheA (KONIH1_21895); chorismate mutase / prephenate dehydrogenase: tyrA (KONIH1_21905).
(2) Prephenate => Phenylpyruvate. Prephenate <=> Phenylpyruvate + H2O + CO2 (R01373, EC 4.2.1.51, 4.2.1.91). Catalysed by cyclohexadienyl dehydratase: KONIH1_22635; chorismate mutase / prephenate dehydratase: pheA.
(3) Phenylpyruvate => L-Phenylalanine. L-Phenylalanine + 2-Oxoglutarate <=> Phenylpyruvate + L-Glutamate (R00694, EC 2.6.1.1, 2.6.1.57, 2.6.1.9). Catalysed by aspartate aminotransferase: KONIH1_10460; aspartate aminotransferase: KONIH1_10180; histidinol-phosphate aminotransferase: KONIH1_19370; aromatic-amino-acid transaminase: KONIH1_01855.

Reaction sequence 12
(1) Chorismate => Prephenate. Reaction R01715 (KONIH1_12445, pheA, tyrA), as in step 1 of reaction sequence 11.
(2) Prephenate => 3-(4-Hydroxyphenyl)pyruvate. Prephenate + NAD+ <=> 3-(4-Hydroxyphenyl)pyruvate + CO2 + NADH + H+ (R01728, EC 1.3.1.12). Catalysed by chorismate mutase / prephenate dehydrogenase: tyrA.
(3) 3-(4-Hydroxyphenyl)pyruvate => L-Tyrosine. L-Tyrosine + 2-Oxoglutarate <=> 3-(4-Hydroxyphenyl)pyruvate + L-Glutamate (R00734, EC 2.6.1.1, 2.6.1.57, 2.6.1.9). Catalysed by aspartate aminotransferase: KONIH1_10460; aspartate aminotransferase: KONIH1_10180; histidinol-phosphate aminotransferase: KONIH1_19370; aromatic-amino-acid transaminase: KONIH1_01855.

Reaction sequence 13
(1) Oxaloacetate + Acetyl-CoA => Citrate. Citrate + CoA <=> Acetyl-CoA + H2O + Oxaloacetate (R00351, EC 2.3.3.1). Catalysed by citrate synthase: gltA (KONIH1_08545), gltA (KONIH1_19575).
(2) Citrate => Isocitrate. Citrate <=> cis-Aconitate + H2O (R01325, EC 4.2.1.3). Catalysed by aconitate hydratase: KONIH1_04315, KONIH1_12210; aconitate hydratase 2 / 2-methylisocitrate dehydratase: KONIH1_04810. Then: Isocitrate <=> cis-Aconitate + H2O (R01900, EC 4.2.1.3). Catalysed by aconitate hydratase: KONIH1_04315, KONIH1_12210; aconitate hydratase 2 / 2-methylisocitrate dehydratase: KONIH1_04810. Alternatively: Citrate <=> Isocitrate (R01324, EC 4.2.1.3). Catalysed by aconitate hydratase: KONIH1_04315, KONIH1_12210; aconitate hydratase 2 / 2-methylisocitrate dehydratase: KONIH1_04810.
(3) Isocitrate => 2-Oxoglutarate. Isocitrate + NADP+ <=> Oxalosuccinate + NADPH + H+ (R01899, EC 1.1.1.42). Catalysed by isocitrate dehydrogenase: KONIH1_11580. Then: Oxalosuccinate <=> 2-Oxoglutarate + CO2 (R00268, EC 1.1.1.42). Catalysed by isocitrate dehydrogenase: KONIH1_11580. Alternatively: Isocitrate + NADP+ <=> 2-Oxoglutarate + CO2 + NADPH + H+ (R00267, EC 1.1.1.42). Catalysed by isocitrate dehydrogenase: KONIH1_11580.

Reaction sequence 14
(1) L-Glutamate => L-Glutamyl 5-phosphate. ATP + L-Glutamate <=> ADP + L-Glutamyl 5-phosphate (R00239, EC 2.7.2.11). Catalysed by glutamate 5-kinase: KONIH1_06025.
(2) L-Glutamyl 5-phosphate => L-Glutamate 5-semialdehyde. L-Glutamate 5-semialdehyde + Orthophosphate + NADP+ <=> L-Glutamyl 5-phosphate + NADPH + H+ (R03313, EC 1.2.1.41). Catalysed by glutamate-5-semialdehyde dehydrogenase: KONIH1_06020.
(3) L-Glutamate 5-semialdehyde => (S)-1-Pyrroline-5-carboxylate. L-Glutamate 5-semialdehyde <=> (S)-1-Pyrroline-5-carboxylate + H2O (R03314). Non-enzymatic.
(4) (S)-1-Pyrroline-5-carboxylate => L-Proline. L-Proline + NADP+ <=> (S)-1-Pyrroline-5-carboxylate + NADPH + H+ (R01251, EC 1.5.1.2). Catalysed by pyrroline-5-carboxylate reductase: KONIH1_06350, KONIH1_15115.

Reaction sequence 15
(1) Carbamoyl phosphate + L-Ornithine => L-Citrulline. Carbamoyl phosphate + L-Ornithine <=> Orthophosphate + L-Citrulline (R01398, EC 2.1.3.3). Catalysed by ornithine carbamoyltransferase: KONIH1_02945.
(2) L-Citrulline + L-Aspartate => N-(L-Arginino)succinate. ATP + L-Citrulline + L-Aspartate <=> AMP + Diphosphate + N-(L-Arginino)succinate (R01954, EC 6.3.4.5). Catalysed by argininosuccinate synthase: KONIH1_26185.
(3) N-(L-Arginino)succinate => L-Arginine + Fumarate. N-(L-Arginino)succinate <=> Fumarate + L-Arginine (R01086, EC 4.3.2.1). Catalysed by argininosuccinate lyase: KONIH1_00790.

Reaction sequence 16
(1) L-Serine => O-Acetyl-L-serine. L-Serine + Acetyl-CoA <=> O-Acetyl-L-serine + CoA (R00586, EC 2.3.1.30). Catalysed by serine O-acetyltransferase: KONIH1_12475, cysE (KONIH1_28335).
(2) O-Acetyl-L-serine + Hydrogen sulfide => L-Cysteine. O-Acetyl-L-serine + Hydrogen sulfide <=> L-Cysteine + Acetate (R00897, EC 2.5.1.47). Catalysed by cysteine synthase: KONIH1_06745, KONIH1_21075.

Reaction sequence 17
(1) L-Serine + L-Homocysteine => L-Cystathionine. L-Serine + L-Homocysteine <=> L-Cystathionine + H2O (R01290, EC 4.2.1.22). Catalysed by cystathionine beta-synthase: KONIH1_25125.
(2) L-Cystathionine => L-Cysteine. L-Cystathionine + H2O <=> L-Cysteine + Ammonia + 2-Oxobutanoate (R01001, EC 4.4.1.1). Catalysed by cystathionine gamma-lyase: KONIH1_25130.

Reaction sequence 18 (genes listed for only part of it)
(1) L-Methionine => S-Adenosyl-L-methionine. Orthophosphate + Diphosphate + S-Adenosyl-L-methionine <=> ATP + L-Methionine + H2O (R00177, EC 2.5.1.6). Catalysed by S-adenosylmethionine synthetase: KONIH1_24975.
(2) S-Adenosyl-L-methionine => S-Adenosyl-L-homocysteine. Reaction R10404. No gene is listed for this step.
(3) S-Adenosyl-L-homocysteine => S-Ribosyl-L-homocysteine. S-Adenosyl-L-homocysteine + H2O <=> S-Ribosyl-L-homocysteine + Adenine (R00194, EC 3.2.2.9). Catalysed by adenosylhomocysteine nucleosidase: KONIH1_05130.
(4) S-Ribosyl-L-homocysteine => L-Homocysteine. S-Ribosyl-L-homocysteine <=> (S)-4,5-Dihydroxypentane-2,3-dione + L-Homocysteine (R01291, EC 4.4.1.21). Catalysed by S-ribosylhomocysteine lyase: KONIH1_22795.
(5) L-Homocysteine => L-Cystathionine. Reaction R10305. No gene is listed for this step.
(6) L-Cystathionine => L-Cysteine. Reaction R01001 (KONIH1_25130), as in step 2 of reaction sequence 17.

Reaction sequence 19 (genes listed for only part of it)
(1) Pyruvate => (R)-2-Methylmalate. Reaction R07399. No gene is listed for this step.
(2) (R)-2-Methylmalate => 2-Methylmaleate. (R)-2-Methylmalate <=> 2-Methylmaleate + H2O (R03896, EC 4.2.1.35). Catalysed by 3-isopropylmalate/(R)-2-methylmalate dehydratase large subunit: KONIH1_04580; 3-isopropylmalate/(R)-2-methylmalate dehydratase small subunit: leuD (KONIH1_04575).
(3) 2-Methylmaleate => D-erythro-3-Methylmalate. 2-Methylmaleate + H2O <=> D-erythro-3-Methylmalate (R03898, EC 4.2.1.35). Catalysed by 3-isopropylmalate/(R)-2-methylmalate dehydratase large subunit: KONIH1_04580; 3-isopropylmalate/(R)-2-methylmalate dehydratase small subunit: leuD.
(4) D-erythro-3-Methylmalate => 2-Oxobutanoate. 2-Oxobutanoate + CO2 + NADH + H+ <=> D-erythro-3-Methylmalate + NAD+ (R00994, EC 1.1.1.85). Catalysed by 3-isopropylmalate dehydrogenase: KONIH1_04585.

Reaction sequence 20 (genes listed for only part of it)
(1) D-Ribulose 5-phosphate + Formaldehyde <=> D-arabino-Hex-3-ulose 6-phosphate. Reaction R05338. No gene is listed for this step.
(2) D-arabino-Hex-3-ulose 6-phosphate <=> D-Fructose 6-phosphate. Reaction R05339. No gene is listed for this step.
(3) D-Fructose 6-phosphate <=> D-Fructose 1,6-bisphosphate. ATP + D-Fructose 6-phosphate <=> ADP + D-Fructose 1,6-bisphosphate (R00756, EC 2.7.1.11). Catalysed by 6-phosphofructokinase 1: KONIH1_00150, KONIH1_00660; 6-phosphofructokinase 2: KONIH1_16985.
(4) D-Fructose 1,6-bisphosphate <=> D-Glyceraldehyde 3-phosphate. D-Fructose 1,6-bisphosphate <=> Glycerone phosphate + D-Glyceraldehyde 3-phosphate (R01068, EC 4.1.2.13). Catalysed by fructose-bisphosphate aldolase, class II: KONIH1_00165, KONIH1_24915, KONIH1_28650, KONIH1_28655; fructose-bisphosphate aldolase, class I: KONIH1_19795.

Further reactions
N-Acetyl-L-citrulline => L-Citrulline. N-Acetyl-L-citrulline + H2O <=> Acetate + L-Citrulline (R09107, EC 3.5.1.16). Catalysed by acetylornithine deacetylase: KONIH1_00775, KONIH1_13320.
L-Threonine => 2-Oxobutanoate. L-Threonine <=> 2-Oxobutanoate + Ammonia (R00996, EC 4.3.1.19). Catalysed by threonine dehydratase: KONIH1_00910.
L-Arginine => L-Ornithine + Urea. L-Arginine + H2O <=> L-Ornithine + Urea (R00551, EC 3.5.3.1). Catalysed by arginase: KONIH1_24660.
O-Phospho-L-homoserine => L-Threonine. O-Phospho-L-homoserine + H2O <=> L-Threonine + Orthophosphate (R01466, EC 4.2.3.1). Catalysed by threonine synthase: KONIH1_04160.
Prephenate => L-Arogenate. Oxaloacetate + L-Arogenate <=> L-Aspartate + Prephenate (R01731, EC 2.6.1.57). Catalysed by aromatic-amino-acid transaminase: KONIH1_01855.
L-Arogenate => L-Phenylalanine. L-Arogenate <=> L-Phenylalanine + H2O + CO2 (R00691, EC 4.2.1.51, 4.2.1.91). Catalysed by cyclohexadienyl dehydratase: KONIH1_22635; chorismate mutase / prephenate dehydratase: pheA.
D-Ribose 5-phosphate => 5-Phospho-alpha-D-ribose 1-diphosphate. ATP + D-Ribose 5-phosphate <=> AMP + 5-Phospho-alpha-D-ribose 1-diphosphate (R01049, EC 2.7.6.1). Catalysed by ribose-phosphate pyrophosphokinase: KONIH1_17250, KONIH1_27005.
L-Aspartate 4-semialdehyde => L-2,4-Diaminobutanoate. L-Glutamate + L-Aspartate 4-semialdehyde <=> 2-Oxoglutarate + L-2,4-Diaminobutanoate (R06977, EC 2.6.1.76). Catalysed by diaminobutyrate-2-oxoglutarate transaminase: KONIH1_14410.
3-Methyl-2-oxobutanoic acid => alpha-Isopropylmalate. alpha-Isopropylmalate + CoA <=> Acetyl-CoA + 3-Methyl-2-oxobutanoic acid + H2O (R01213, EC 2.3.3.13). Catalysed by 2-isopropylmalate synthase: KONIH1_04590, KONIH1_22785.
alpha-Isopropylmalate => (2R,3S)-3-Isopropylmalate. (2R,3S)-3-Isopropylmalate <=> alpha-Isopropylmalate (R10170, EC 4.2.1.33). Catalysed by 3-isopropylmalate/(R)-2-methylmalate dehydratase large subunit: KONIH1_04580; 3-isopropylmalate/(R)-2-methylmalate dehydratase small subunit: leuD.
(2R,3S)-3-Isopropylmalate => 4-Methyl-2-oxopentanoate. (2R,3S)-3-Isopropylmalate + NAD+ <=> 4-Methyl-2-oxopentanoate + CO2 + NADH + H+ (R10052, EC 1.1.1.85). Catalysed by 3-isopropylmalate dehydrogenase: KONIH1_04585.
L-Aspartate <=> Oxaloacetate. L-Aspartate + 2-Oxoglutarate <=> Oxaloacetate + L-Glutamate (R00355, EC 2.6.1.1). Catalysed by aspartate aminotransferase: KONIH1_10460; aspartate aminotransferase: KONIH1_10180.
L-Aspartate => L-Asparagine. ATP + L-Aspartate + Ammonia <=> AMP + Diphosphate + L-Asparagine (R00483, EC 6.3.1.1). Catalysed by aspartate--ammonia ligase: KONIH1_29360.
L-Aspartate => L-Asparagine. ATP + L-Aspartate + L-Glutamine + H2O <=> AMP + Diphosphate + L-Asparagine + L-Glutamate (R00578, EC 6.3.5.4). Catalysed by asparagine synthase (glutamine-hydrolysing): asnB (KONIH1_08315).
L-Glutamate => L-Glutamine. ATP + L-Glutamate + Ammonia <=> ADP + Orthophosphate + L-Glutamine (R00253, EC 6.3.1.2). Catalysed by glutamine synthetase: glnA (KONIH1_00040).
L-Glutamine => L-Glutamate. 2 L-Glutamate + NADP+ <=> L-Glutamine + 2-Oxoglutarate + NADPH + H+ (R00114, EC 1.4.1.13). Catalysed by glutamate synthase (NADPH) large chain: gltB (KONIH1_26375); glutamate synthase (NADPH) small chain: KONIH1_26380.
L-Threonine <=> Glycine. L-Threonine <=> Glycine + Acetaldehyde (R00751, EC 4.1.2.48). Catalysed by threonine aldolase: KONIH1_09875.
Glycine <=> L-Serine. 5,10-Methylenetetrahydrofolate + Glycine + H2O <=> Tetrahydrofolate + L-Serine (R00945, EC 2.1.2.1). Catalysed by glycine hydroxymethyltransferase: KONIH1_21665.
L-Serine => Pyruvate. L-Serine <=> Pyruvate + Ammonia (R00220, EC 4.3.1.17, 4.3.1.19). Catalysed by L-serine dehydratase: KONIH1_14640, KONIH1_17915, KONIH1_23650; threonine dehydratase: KONIH1_00910.
2-Oxoglutarate <=> L-Glutamate. L-Alanine + 2-Oxoglutarate <=> Pyruvate + L-Glutamate (R00258, EC 2.6.1.2). Catalysed by alanine-synthesizing transaminase: KONIH1_20615.
(S)-1-Pyrroline-5-carboxylate => L-Proline. L-Proline + NAD+ <=> (S)-1-Pyrroline-5-carboxylate + NADH + H+ (R01248, EC 1.5.1.2). Catalysed by pyrroline-5-carboxylate reductase: KONIH1_06350, KONIH1_15115.
O-Phospho-L-serine => L-Cysteine. O-Phospho-L-serine + Hydrogen sulfide <=> L-Cysteine + Orthophosphate (R07274, EC 2.5.1.47). Catalysed by cysteine synthase: KONIH1_06745, KONIH1_21075.
O-Acetyl-L-serine => S-Sulfo-L-cysteine. O-Acetyl-L-serine + Thiosulfate <=> S-Sulfo-L-cysteine + Acetate (R03132, EC 2.5.1.144). Catalysed by S-sulfo-L-cysteine synthase (O-acetyl-L-serine-dependent): KONIH1_12480, cysM (KONIH1_21125).
L-Histidinol => L-Histidine. L-Histidinol + 2 NAD+ + H2O <=> L-Histidine + 2 NADH + 2 H+ (R01158, EC 1.1.1.23). Catalysed by histidinol dehydrogenase: hisD.
L-Leucine <=> 4-Methyl-2-oxopentanoate. L-Leucine + 2-Oxoglutarate <=> 4-Methyl-2-oxopentanoate + L-Glutamate (R01090, EC 2.6.1.42). Catalysed by branched-chain amino acid aminotransferase: KONIH1_00900, KONIH1_10590.

The pathway described above: Biosynthesis of amino acids - Klebsiella oxytoca KONIH1
KEGG pathway kok01230
Class: Pathway map

Modules complete in this genome
Valine/isoleucine biosynthesis, pyruvate => valine / 2-oxobutanoate => isoleucine (M00019)
Serine biosynthesis, glycerate-3P => serine (M00020)
Cysteine biosynthesis, serine => cysteine (M00021)
Shikimate pathway, phosphoenolpyruvate + erythrose-4P => chorismate (M00022)
Tryptophan biosynthesis, chorismate => tryptophan (M00023)
Phenylalanine biosynthesis, chorismate => phenylpyruvate => phenylalanine (M00024)
Tyrosine biosynthesis, chorismate => HPP => tyrosine (M00025)
Histidine biosynthesis, PRPP => histidine (M00026)
Ornithine biosynthesis, glutamate => ornithine (M00028)
Cysteine biosynthesis, homocysteine + serine => cysteine (M00338)
Citrate cycle, first carbon oxidation, oxaloacetate => 2-oxoglutarate (M00010)
Glycolysis, core module involving three-carbon compounds (M00002)
PRPP biosynthesis, ribose-5P => PRPP (M00005)
Pentose phosphate pathway, non-oxidative phase, fructose-6P => ribose-5P (M00007)
Proline biosynthesis, glutamate => proline (M00015)
Lysine biosynthesis, succinyl-DAP pathway, aspartate => lysine (M00016)
Methionine biosynthesis, aspartate => homoserine => methionine (M00017)
Threonine biosynthesis, aspartate => homoserine => threonine (M00018)
Isoleucine biosynthesis, threonine => 2-oxobutanoate => isoleucine (M00570)
Leucine biosynthesis, 2-oxoisovalerate => 2-oxoisocaproate (M00432)
Arginine biosynthesis, ornithine => arginine (M00844)
